One subsystem of AGORA 1.03 Gemella haemolysans ATCC 10379, a genome-scale metabolic model of Gemella haemolysans ATCC 10379: 18 reactions and 17 genes.

1. 2-Deoxy-D-ribose-5-phosphate acetaldehyde-lyase
   2-deoxy-D-ribose 5-phosphate(2-) <-> acetaldehyde + Glyceraldehyde 3-phosphate  (cytosol)
   Genes: g.2189.peg.183

2. Transaldolase, EC 2.2.1.2
   Glyceraldehyde 3-phosphate + Sedoheptulose 7-phosphate <-> D-Erythrose 4-phosphate + D-Fructose 6-phosphate  (cytosol)
   Genes: 546270.5.peg.1153

3. Sedoheptulose 1,7-bisphosphate D-glyceraldehyde-3-phosphate-lyase, EC 4.1.2, 4.1.2.13
   Sedoheptulose 1,7-bisphosphate <-> Dihydroxyacetone phosphate + D-Erythrose 4-phosphate  (cytosol)
   Genes: g.2189.peg.60

4. Transketolase, EC 2.2.1.1
   D-Erythrose 4-phosphate + D-xylulose 5-phosphate(2-) <-> D-Fructose 6-phosphate + Glyceraldehyde 3-phosphate  (cytosol)
   Genes: 546270.5.peg.1514

5. Transketolase, EC 2.2.1.1
   alpha-D-Ribose 5-phosphate + D-xylulose 5-phosphate(2-) <-> Glyceraldehyde 3-phosphate + Sedoheptulose 7-phosphate  (cytosol)
   Genes: 546270.5.peg.1514

6. ATPSedoheptulose 7-phosphate 1-phosphotransferase, EC 2.7.1, 2.7.1.11
   ATP + Sedoheptulose 7-phosphate -> ADP + H+ + Sedoheptulose 1,7-bisphosphate  (cytosol)
   Genes: g.2189.peg.1044

7. beta-D-Glucose-6-phosphateNADP+ 1-oxoreductase, EC 1.1.1.363, 1.1.1.49
   beta-D-glucose 6-phosphate + NADP+ <-> 6-phospho-D-glucono-1,5-lactone + H+ + NADPH  (cytosol)
   Genes: 546270.5.peg.35

8. Glucose 6-Phosphate Dehydrogenase, EC 1.1.1.363, 1.1.1.49
   D-Glucose 6-phosphate + NADP+ <-> 6-phospho-D-glucono-1,5-lactone + H+ + NADPH  (cytosol)
   Genes: 546270.5.peg.35

9. 6-Phosphogluconolactonase, EC 3.1.1.31
   6-phospho-D-glucono-1,5-lactone + H2O -> 6-Phospho-D-gluconate + H+  (cytosol)
   Genes: 546270.5.peg.726

10. Phosphogluconate Dehydrogenase, EC 1.1.1.351, 1.1.1.44
   6-Phospho-D-gluconate + NADP+ -> CO2 + NADPH + D-ribulose 5-phosphate(2-)  (cytosol)
   Genes: 546270.5.peg.36

11. Ribulose 5-Phosphate 3-Epimerase, EC 5.1.3.1
   D-ribulose 5-phosphate(2-) <-> D-xylulose 5-phosphate(2-)  (cytosol)
   Genes: g.2189.peg.712 or (g.2189.peg.134 or g.2189.peg.1421)

12. Ribose-5-Phosphate Isomerase, EC 5.3.1.6
   alpha-D-Ribose 5-phosphate <-> D-ribulose 5-phosphate(2-)  (cytosol)
   Genes: 546270.5.peg.135

13. phosphogluconate dehydrogenase, NAD-dependent
   6-Phospho-D-gluconate + NAD+ -> CO2 + NADH + D-ribulose 5-phosphate(2-)  (cytosol)
   Genes: g.2189.peg.89

14. Ribokinase, EC 2.7.1.15
   ATP + D-ribose -> ADP + H+ + alpha-D-Ribose 5-phosphate  (cytosol)

15. Phosphoribosylpyrophosphate Synthetase, EC 2.7.6.1
   ATP + alpha-D-Ribose 5-phosphate <-> AMP + H+ + 5-Phospho-alpha-D-ribose 1-diphosphate  (cytosol)
   Genes: g.2189.peg.465

16. D-Ribulokinase
   ATP + D-ribulose -> ADP + H+ + D-ribulose 5-phosphate(2-)  (cytosol)
   Genes: g.2189.peg.93

17. L-ribulokinase (L-ribulose), EC 2.7.1.16
   ATP + L-Ribulose -> ADP + H+ + L-Ribulose 5-phosphate  (cytosol)

18. Xylitol Dehydrogenase (D-Xyulose-Forming)
   NAD+ + xylitol <-> H+ + NADH + D-xylulose  (cytosol)
   Genes: g.2189.peg.1219 or g.2189.peg.1359

Subsystem: Pentose phosphate pathway